A KEGG organism pathway
Organism: Prochlorococcus sp. MIT 0801 (Prokaryotes > Bacteria > Cyanobacteriota > Prochlorococcus)
Genes are placed on KEGG's reference pathway by orthology. The organism may not use every step.

Reactions
* UDP-alpha-D-galactose <=> UDP-glucose. UDP-glucose <=> UDP-alpha-D-galactose (R00291, EC 5.1.3.2). Catalysed by UDP-glucose 4-epimerase: EW15_0904.
* alpha-D-Glucose <=> alpha-D-Glucose 6-phosphate. ATP + alpha-D-Glucose <=> ADP + alpha-D-Glucose 6-phosphate (R01786, EC 2.7.1.2). Catalysed by glucokinase: EW15_0693.
* D-Glucose 1-phosphate <=> UDP-glucose. UTP + D-Glucose 1-phosphate <=> Diphosphate + UDP-glucose (R00289, EC 2.7.7.9). Catalysed by UTP---glucose-1-phosphate uridylyltransferase: EW15_0239.
* D-Glucose 1-phosphate <=> alpha-D-Glucose 6-phosphate (R00959, EC 5.4.2.2). Catalysed by phosphoglucomutase: EW15_0158.

Name of this pathway: Galactose metabolism - Prochlorococcus sp. MIT 0801
KEGG pathway prm00052
Class: Metabolism > Carbohydrate metabolism
